# Cysteine and methionine metabolism - Methanobrevibacter sp. AbM4
KEGG pathway meb00270
Organism: Methanobrevibacter sp. AbM4 (Prokaryotes > Archaea > Methanobacteriota > Methanobrevibacter)
Derived from the reference map by orthology, which does not show that the pathway is active here.
Class: Metabolism > Amino acid metabolism

Cysteine and methionine are sulfur-containing amino acids. Cysteine is synthesized from serine through different pathways in different organism groups. In bacteria and plants, cysteine is converted from serine (via acetylserine) by transfer of hydrogen sulfide. In animals, methionine-derived homocysteine is used as sulfur source and its condensation product with serine (cystathionine) is converted to cysteine. Cysteine is metabolized to pyruvate in multiple routes. Methionine is an essential amino acid, which animals cannot synthesize. In bacteria and plants, methionine is synthesized from aspartate. S-Adenosylmethionine (SAM), synthesized from methionine and ATP, is a methyl group donor in many important transfer reactions including DNA methylation for regulation of gene expression. SAM may also be used to regenerate methionine in the methionine salvage pathway.

## Cysteine biosynthesis, serine => cysteine (module M00021, complete in this genome)
Step 1: L-Serine <=> O-Acetyl-L-serine. L-Serine + Acetyl-CoA <=> O-Acetyl-L-serine + CoA (R00586, EC 2.3.1.30). Catalysed by serine O-acetyltransferase: cysE (Abm4_1192).
Step 2: O-Acetyl-L-serine + Hydrogen sulfide => L-Cysteine. O-Acetyl-L-serine + Hydrogen sulfide <=> L-Cysteine + Acetate (R00897, EC 2.5.1.47). Catalysed by cysteine synthase: cysKM (Abm4_1193).

## Methionine biosynthesis, aspartate => homoserine => methionine (module M00017, partly present)
Step 1: L-Aspartate => 4-Phospho-L-aspartate. ATP + L-Aspartate <=> ADP + 4-Phospho-L-aspartate (R00480, EC 2.7.2.4). Catalysed by aspartate kinase: ask (Abm4_0547).
Step 2: 4-Phospho-L-aspartate => L-Aspartate 4-semialdehyde. L-Aspartate 4-semialdehyde + Orthophosphate + NADP+ <=> 4-Phospho-L-aspartate + NADPH + H+ (R02291, EC 1.2.1.11). Catalysed by aspartate-semialdehyde dehydrogenase: asd (Abm4_0550).
Step 3: L-Aspartate 4-semialdehyde <=> L-Homoserine. L-Homoserine + NAD+ <=> L-Aspartate 4-semialdehyde + NADH + H+ (R01773, EC 1.1.1.3). Catalysed by homoserine dehydrogenase: hom (Abm4_0808). Alternatively: L-Homoserine + NADP+ <=> L-Aspartate 4-semialdehyde + NADPH + H+ (R01775, EC 1.1.1.3). Catalysed by homoserine dehydrogenase: hom.
Step 4: L-Homoserine <=> O-Succinyl-L-homoserine. Succinyl-CoA + L-Homoserine <=> CoA + O-Succinyl-L-homoserine (R01777, EC 2.3.1.46). Catalysed by homoserine O-acetyltransferase/O-succinyltransferase: metX2 (Abm4_1371), metX1 (Abm4_0802).
Step 5: O-Succinyl-L-homoserine => L-Cystathionine. Reaction R03260. No gene is listed for this step.
Step 6: From the product of step 3: L-Homoserine => O-Phospho-L-homoserine. Reaction R01771. No gene is listed for this step.
Step 7: O-Phospho-L-homoserine => L-Cystathionine. Reaction R13363. No gene is listed for this step.
Step 8: L-Cystathionine => L-Homocysteine. L-Cystathionine + H2O <=> L-Homocysteine + Ammonia + Pyruvate (R01286, EC 4.4.1.13). Catalysed by cysteine-S-conjugate beta-lyase: Abm4_0836.
Step 9: L-Homocysteine => L-Methionine. 5-Methyltetrahydropteroyltri-L-glutamate + L-Homocysteine <=> Tetrahydropteroyltri-L-glutamate + L-Methionine (R04405, EC 2.1.1.14). Catalysed by 5-methyltetrahydropteroyltriglutamate--homocysteine methyltransferase: metE (Abm4_0610).

## Further reactions
  L-Methionine => S-Adenosyl-L-methionine. Orthophosphate + Diphosphate + S-Adenosyl-L-methionine <=> ATP + L-Methionine + H2O (R00177, EC 2.5.1.6). Catalysed by S-adenosylmethionine synthetase: metK (Abm4_1687).
  S-Methyl-5-thio-D-ribose 1-phosphate <=> S-Methyl-5-thio-D-ribulose 1-phosphate (R04420, EC 5.3.1.23). Catalysed by methylthioribose-1-phosphate isomerase: Abm4_1317.
  Methanethiol => L-Methionine. O-Acetyl-L-homoserine + Methanethiol <=> L-Methionine + Acetate (R00651, EC 2.5.1.49). Catalysed by O-acetylhomoserine (thiol)-lyase: Abm4_0804, Abm4_1185.
  5'-Methylthioadenosine => 5'-S-Methyl-5'-thioinosine. 5'-Methylthioadenosine + H2O <=> 5'-S-Methyl-5'-thioinosine + Ammonia (R09660, EC 3.5.4.31). Catalysed by 5-methylthioadenosine/S-adenosylhomocysteine deaminase: Abm4_0014.
  5'-S-Methyl-5'-thioinosine => S-Methyl-5-thio-D-ribose 1-phosphate. 5'-S-Methyl-5'-thioinosine + Orthophosphate <=> Hypoxanthine + S-Methyl-5-thio-D-ribose 1-phosphate (R09668, EC 2.4.2.44). Catalysed by 5'-methylthioinosine phosphorylase: mtnP (Abm4_0217).
  L-Aspartate 4-semialdehyde => L-Homocysteine. Hydrogen sulfide + L-Aspartate 4-semialdehyde + 2 Reduced ferredoxin + 2 H+ <=> L-Homocysteine + H2O + 2 Oxidized ferredoxin (R12505, EC 2.8.1.16). Catalysed by L-aspartate semialdehyde sulfurtransferase: Abm4_0692.
  L-Homocysteine => S-Inosyl-L-homocysteine. S-Inosyl-L-homocysteine + H2O <=> Inosine + L-Homocysteine (R12588, EC 3.13.1.9). Catalysed by S-inosyl-L-homocysteine hydrolase: ahcY (Abm4_0172).
  S-Inosyl-L-homocysteine => S-Adenosyl-L-homocysteine. S-Adenosyl-L-homocysteine + H2O <=> S-Inosyl-L-homocysteine + Ammonia (R00193, EC 3.5.4.28). Catalysed by 5-methylthioadenosine/S-adenosylhomocysteine deaminase: Abm4_0014.
  L-Homoserine => O-Acetyl-L-homoserine. Acetyl-CoA + L-Homoserine <=> CoA + O-Acetyl-L-homoserine (R01776, EC 2.3.1.31). Catalysed by homoserine O-acetyltransferase/O-succinyltransferase: metX2, metX1.
  O-Acetyl-L-homoserine => L-Homocysteine. O-Acetyl-L-homoserine + Hydrogen sulfide <=> L-Homocysteine + Acetate (R01287, EC 2.5.1.49). Catalysed by O-acetylhomoserine (thiol)-lyase: Abm4_0804, Abm4_1185.
  O-Acetyl-L-homoserine => L-Homocysteine. O-Acetyl-L-homoserine + Thiosulfate + Thioredoxin + H+ <=> L-Homocysteine + Sulfite + Thioredoxin disulfide + Acetate (R02026). Catalysed by O-acetylhomoserine (thiol)-lyase: Abm4_0804, Abm4_1185.
  2-Oxobutanoate <=> (S)-2-Aminobutanoate. (S)-2-Aminobutanoate + 2-Oxoglutarate <=> 2-Oxobutanoate + L-Glutamate (R10991, EC 2.6.1.42). Catalysed by branched-chain amino acid aminotransferase: ilvE (Abm4_0070).
  (S)-2-Aminobutanoate => gamma-L-Glutamyl-L-2-aminobutyrate. ATP + L-Glutamate + (S)-2-Aminobutanoate <=> ADP + Orthophosphate + gamma-L-Glutamyl-L-2-aminobutyrate (R10993, EC 6.3.2.2). Catalysed by glutamate---cysteine ligase: gshF (Abm4_1298).
  L-Cysteine <=> Pyruvate. L-Cysteine + H2O <=> Hydrogen sulfide + Pyruvate + Ammonia (R00782, EC 4.4.1.13). Catalysed by cysteine-S-conjugate beta-lyase: Abm4_0836.
  3-Sulfino-L-alanine => 3-Sulfinylpyruvate. 3-Sulfino-L-alanine + 2-Oxoglutarate <=> 3-Sulfinylpyruvate + L-Glutamate (R02619, EC 2.6.1.1). Catalysed by aspartate aminotransferase: Abm4_1295, Abm4_1452.
  L-Cysteine <=> Mercaptopyruvate. L-Cysteine + 2-Oxoglutarate <=> Mercaptopyruvate + Glutamate (R00896, EC 2.6.1.1). Catalysed by aspartate aminotransferase: Abm4_1295, Abm4_1452.
  L-Cysteate <=> 3-Sulfopyruvate. L-Cysteate + 2-Oxoglutarate <=> 3-Sulfopyruvate + L-Glutamate (R02433, EC 2.6.1.1). Catalysed by aspartate aminotransferase: Abm4_1295, Abm4_1452.
  L-Cystine => Thiocysteine. L-Cystine + H2O <=> Pyruvate + Ammonia + Thiocysteine (R02408, EC 4.4.1.13). Catalysed by cysteine-S-conjugate beta-lyase: Abm4_0836.
  3-Phosphonooxypyruvate <=> 3-Phospho-D-glycerate. 3-Phospho-D-glycerate + NAD+ <=> 3-Phosphonooxypyruvate + NADH + H+ (R01513, EC 1.1.1.95). Catalysed by D-3-phosphoglycerate dehydrogenase / 2-oxoglutarate reductase: serA (Abm4_0409).
  O-Phospho-L-serine => L-Cysteine. O-Phospho-L-serine + Hydrogen sulfide <=> L-Cysteine + Orthophosphate (R07274, EC 2.5.1.47). Catalysed by cysteine synthase: cysKM.

## Modules complete in this genome
  Cysteine biosynthesis, serine => cysteine (M00021)
